Pantothenate and CoA biosynthesis in Streptococcus uberis
Subsystem of 1349.246 (emmamglass/ProbioticsAndWomensHealth), a genome-scale metabolic model of Streptococcus uberis. It holds 10 reactions and 8 genes.
The model file names no subsystems; reactions are grouped by the subsystem or pathway that their identifiers have in BiGG, VMH, KEGG or MetaCyc, so a group may be only a fragment of its pathway.
Gene identifiers with a prefix, such as sub:SUB0747, appear to be sequence matches in KEGG and can belong to other species.

1. (R)-Pantoate:NADP+ 2-oxidoreductase (rxn37906_c), EC 1.1.1.169
   Pantoate + NADP <=> 2-Dehydropantoate + NADPH + H+  (cytosol)
   Genes: sub:SUB0747

2. ATP:pantothenate 4'-phosphotransferase (rxn02128_c), EC 2.7.1.33, 2.7.1.34
   Pantetheine + ATP <=> Phosphopantetheine + ADP + H+  (cytosol)
   Genes: sub:SUB0955

3. Pantetheine-Phosphate Adenylyltransferase (rxn32643_c), EC 2.7.7.3
   Phosphopantetheine + ATP => Dephospho-CoA + PPi  (cytosol)
   Genes: sub:SUB1314

4. Dephospho-Coa Kinase (rxn33067_c), EC 2.7.1.24
   ATP + Dephospho-CoA => ADP + CoA + H+  (cytosol)
   Genes: sub:SUB0518

5. ATP:pantothenate 4'-phosphotransferase (rxn12510_c), EC 2.7.1.33
   PAN + ATP <=> ADP + H+ + 4-phosphopantothenate  (cytosol)
   Genes: sub:SUB0955

6. (R)-4'-Phosphopantothenate:L-Cysteine Ligase (rxn09177_c), EC 6.3.2.5
   4-phosphopantothenate + CTP + L-Cysteine => (R)-4'-Phosphopantothenoyl-L-cysteine + PPi + CMP + 2 H+  (cytosol)
   Genes: sub:SUB0943

7. N-[(R)-4'-Phosphopantothenoyl]-L-cysteine carboxy-lyase (rxn02341_c), EC 4.1.1.36
   (R)-4'-Phosphopantothenoyl-L-cysteine + H+ => CO2 + Phosphopantetheine  (cytosol)
   Genes: sub:SUB0944

8. ATP:pantothenate 4'-phosphotransferase (rxn03047_c), EC 2.7.1.33
   N-Pantothenoylcysteine + ATP <=> ADP + H+ + (R)-4'-Phosphopantothenoyl-L-cysteine  (cytosol)
   Genes: sub:SUB0955

9. Acetolactate Synthase (rxn33164_c), EC 2.2.1.6
   2 Pyruvate + H+ => ALCTT + CO2  (cytosol)
   Genes: sub:SUB1113

10. CoA:apo-[acyl-carrier-protein] pantetheinephosphotransferase (rxn06023_c), EC 2.7.8.-, 2.7.8.7
   apo-ACP + CoA <=> Adenosine 3-5-bisphosphate + ACP  (cytosol)
   Genes: sub:SUB1536

Genes: sub:SUB1314, sub:SUB0747, sub:SUB0943, sub:SUB0944, sub:SUB0518, sub:SUB0955, sub:SUB1113, sub:SUB1536